Model Exported from COBRA Toolbox (emilpaulitz/PCM): lipid remodeling, cold stress (part 2 of 3)
Organism: an organism or community that the file does not name
306 reactions and 2 genes.

104. phytyl ester synthase (PES_pg151_EXP_2), EC 2.3.1.-
   [FA0705] CoA 18:3(9Z,12Z,15Z) [Linolenoyl-CoA] [chloroplastMembrane] + [GL0201] DG(18:2(9Z,12Z)_18:3(9Z,12Z,15Z)) [chloroplastMembrane] → CoA [chloroplast] + [GL0301] TG(18:2(9Z,12Z)_18:3(9Z,12Z,15Z)_18:3(9Z,12Z,15Z)) [plastoglobuli]
   Genes: ATJea_3G35840

105. phytyl ester synthase (PES_pg15_EXP_1), EC 2.3.1.-
   [FA0706] 16:0-acp [Hexadecanoyl-[acyl-carrier-protein]] [chloroplast] + [GL0201] DG(18:3(9Z,12Z,15Z)/16:3(7Z,10Z,13Z)), prokaryotic [chloroplastMembrane] → holo-[acyl-carrier-protein] [chloroplast] + [GL0301] TG(16:0_16:3(7Z,10Z,13Z)_18:3(9Z,12Z,15Z)) [plastoglobuli]
   Genes: ATJea_1G51100

106. phytyl ester synthase (PES_pg15_EXP_2), EC 2.3.1.-
   [FA0706] 16:0-acp [Hexadecanoyl-[acyl-carrier-protein]] [chloroplast] + [GL0201] DG(18:3(9Z,12Z,15Z)/16:3(7Z,10Z,13Z)), prokaryotic [chloroplastMembrane] → holo-[acyl-carrier-protein] [chloroplast] + [GL0301] TG(16:0_16:3(7Z,10Z,13Z)_18:3(9Z,12Z,15Z)) [plastoglobuli]
   Genes: ATJea_3G35840

107. phytyl ester synthase (PES_pg16_EXP_1), EC 2.3.1.-
   [FA0706] 16:0-acp [Hexadecanoyl-[acyl-carrier-protein]] [chloroplast] + [GL0201] DG(18:1(9Z)_18:2(9Z,12Z)) [chloroplastMembrane] → holo-[acyl-carrier-protein] [chloroplast] + [GL0301] TG(16:0_18:1(9Z)_18:2(9Z,12Z)) [plastoglobuli]
   Genes: ATJea_1G51100

108. phytyl ester synthase (PES_pg16_EXP_2), EC 2.3.1.-
   [FA0706] 16:0-acp [Hexadecanoyl-[acyl-carrier-protein]] [chloroplast] + [GL0201] DG(18:1(9Z)_18:2(9Z,12Z)) [chloroplastMembrane] → holo-[acyl-carrier-protein] [chloroplast] + [GL0301] TG(16:0_18:1(9Z)_18:2(9Z,12Z)) [plastoglobuli]
   Genes: ATJea_3G35840

109. phytyl ester synthase (PES_pg18_EXP_1), EC 2.3.1.-
   [FA0706] 16:0-acp [Hexadecanoyl-[acyl-carrier-protein]] [chloroplast] + [GL0201] DG(18:2(9Z,12Z)_18:3(9Z,12Z,15Z)) [chloroplastMembrane] → holo-[acyl-carrier-protein] [chloroplast] + [GL0301] TG(16:0_18:2(9Z,12Z)_18:3(9Z,12Z,15Z)) [plastoglobuli]
   Genes: ATJea_1G51100

110. phytyl ester synthase (PES_pg18_EXP_2), EC 2.3.1.-
   [FA0706] 16:0-acp [Hexadecanoyl-[acyl-carrier-protein]] [chloroplast] + [GL0201] DG(18:2(9Z,12Z)_18:3(9Z,12Z,15Z)) [chloroplastMembrane] → holo-[acyl-carrier-protein] [chloroplast] + [GL0301] TG(16:0_18:2(9Z,12Z)_18:3(9Z,12Z,15Z)) [plastoglobuli]
   Genes: ATJea_3G35840

111. phytyl ester synthase (PES_pg1_EXP_1), EC 2.3.1.-
   [FA0706] 16:0-acp [Hexadecanoyl-[acyl-carrier-protein]] [chloroplast] + [GL0201] DG(16:0/16:0) [chloroplastMembrane] → holo-[acyl-carrier-protein] [chloroplast] + [GL0301] TG(16:0/16:0/16:0) [plastoglobuli]
   Genes: ATJea_1G51100

112. phytyl ester synthase (PES_pg1_EXP_2), EC 2.3.1.-
   [FA0706] 16:0-acp [Hexadecanoyl-[acyl-carrier-protein]] [chloroplast] + [GL0201] DG(16:0/16:0) [chloroplastMembrane] → holo-[acyl-carrier-protein] [chloroplast] + [GL0301] TG(16:0/16:0/16:0) [plastoglobuli]
   Genes: ATJea_3G35840

113. phytyl ester synthase (PES_pg20_EXP_1), EC 2.3.1.-
   [FA0705] CoA 16:1(7Z) [cis-hexadec-7-enoyl-CoA] [chloroplastMembrane] + [GL0201] DG(16:0/16:0) [chloroplastMembrane] → CoA [chloroplast] + [GL0301] TG(16:0_16:0_16:1(7Z)) [plastoglobuli]
   Genes: ATJea_1G51100

114. phytyl ester synthase (PES_pg20_EXP_2), EC 2.3.1.-
   [FA0705] CoA 16:1(7Z) [cis-hexadec-7-enoyl-CoA] [chloroplastMembrane] + [GL0201] DG(16:0/16:0) [chloroplastMembrane] → CoA [chloroplast] + [GL0301] TG(16:0_16:0_16:1(7Z)) [plastoglobuli]
   Genes: ATJea_3G35840

115. phytyl ester synthase (PES_pg21_EXP_1), EC 2.3.1.-
   [FA0705] CoA 16:1(7Z) [cis-hexadec-7-enoyl-CoA] [chloroplastMembrane] + [GL0201] DG(16:1(7Z)_16:0) [chloroplastMembrane] → CoA [chloroplast] + [GL0301] TG(16:0_16:1(7Z)_16:1(7Z)) [plastoglobuli]
   Genes: ATJea_1G51100

116. phytyl ester synthase (PES_pg21_EXP_2), EC 2.3.1.-
   [FA0705] CoA 16:1(7Z) [cis-hexadec-7-enoyl-CoA] [chloroplastMembrane] + [GL0201] DG(16:1(7Z)_16:0) [chloroplastMembrane] → CoA [chloroplast] + [GL0301] TG(16:0_16:1(7Z)_16:1(7Z)) [plastoglobuli]
   Genes: ATJea_3G35840

117. phytyl ester synthase (PES_pg22_EXP_1), EC 2.3.1.-
   [FA0705] CoA 16:1(7Z) [cis-hexadec-7-enoyl-CoA] [chloroplastMembrane] + [GL0201] DG(16:1(7Z)/16:1(7Z)) [chloroplastMembrane] → CoA [chloroplast] + [GL0301] TG(16:1(7Z)/16:1(7Z)/16:1(7Z)) [plastoglobuli]
   Genes: ATJea_1G51100

118. phytyl ester synthase (PES_pg22_EXP_2), EC 2.3.1.-
   [FA0705] CoA 16:1(7Z) [cis-hexadec-7-enoyl-CoA] [chloroplastMembrane] + [GL0201] DG(16:1(7Z)/16:1(7Z)) [chloroplastMembrane] → CoA [chloroplast] + [GL0301] TG(16:1(7Z)/16:1(7Z)/16:1(7Z)) [plastoglobuli]
   Genes: ATJea_3G35840

119. phytyl ester synthase (PES_pg23_EXP_1), EC 2.3.1.-
   [FA0705] CoA 16:1(7Z) [cis-hexadec-7-enoyl-CoA] [chloroplastMembrane] + [GL0201] DG(16:1(7Z)_16:2(7Z,10Z)) [chloroplastMembrane] → CoA [chloroplast] + [GL0301] TG(16:1(7Z)_16:1(7Z)_16:2(7Z,10Z)) [plastoglobuli]
   Genes: ATJea_1G51100

120. phytyl ester synthase (PES_pg23_EXP_2), EC 2.3.1.-
   [FA0705] CoA 16:1(7Z) [cis-hexadec-7-enoyl-CoA] [chloroplastMembrane] + [GL0201] DG(16:1(7Z)_16:2(7Z,10Z)) [chloroplastMembrane] → CoA [chloroplast] + [GL0301] TG(16:1(7Z)_16:1(7Z)_16:2(7Z,10Z)) [plastoglobuli]
   Genes: ATJea_3G35840

121. phytyl ester synthase (PES_pg24_EXP_1), EC 2.3.1.-
   [FA0705] CoA 16:1(7Z) [cis-hexadec-7-enoyl-CoA] [chloroplastMembrane] + [GL0201] DG(16:2(7Z,10Z)/16:2(7Z,10Z)) [chloroplastMembrane] → CoA [chloroplast] + [GL0301] TG(16:1(7Z)_16:2(7Z,10Z)_16:2(7Z,10Z)) [plastoglobuli]
   Genes: ATJea_1G51100

122. phytyl ester synthase (PES_pg24_EXP_2), EC 2.3.1.-
   [FA0705] CoA 16:1(7Z) [cis-hexadec-7-enoyl-CoA] [chloroplastMembrane] + [GL0201] DG(16:2(7Z,10Z)/16:2(7Z,10Z)) [chloroplastMembrane] → CoA [chloroplast] + [GL0301] TG(16:1(7Z)_16:2(7Z,10Z)_16:2(7Z,10Z)) [plastoglobuli]
   Genes: ATJea_3G35840

123. phytyl ester synthase (PES_pg25_EXP_1), EC 2.3.1.-
   [FA0705] CoA 16:1(7Z) [cis-hexadec-7-enoyl-CoA] [chloroplastMembrane] + [GL0201] DG(16:2(7Z,10Z)/16:3(7Z,10Z,13Z)) [chloroplastMembrane] → CoA [chloroplast] + [GL0301] TG(16:1(7Z)_16:2(7Z,10Z)_16:3(7Z,10Z,13Z)) [plastoglobuli]
   Genes: ATJea_1G51100

124. phytyl ester synthase (PES_pg25_EXP_2), EC 2.3.1.-
   [FA0705] CoA 16:1(7Z) [cis-hexadec-7-enoyl-CoA] [chloroplastMembrane] + [GL0201] DG(16:2(7Z,10Z)/16:3(7Z,10Z,13Z)) [chloroplastMembrane] → CoA [chloroplast] + [GL0301] TG(16:1(7Z)_16:2(7Z,10Z)_16:3(7Z,10Z,13Z)) [plastoglobuli]
   Genes: ATJea_3G35840

125. phytyl ester synthase (PES_pg26_EXP_1), EC 2.3.1.-
   [FA0705] CoA 16:1(7Z) [cis-hexadec-7-enoyl-CoA] [chloroplastMembrane] + [GL0201] DG(18:1(9Z)/16:0), prokaryotic [chloroplastMembrane] → CoA [chloroplast] + [GL0301] TG(16:0_16:1(7Z)_18:1(9Z)) [plastoglobuli]
   Genes: ATJea_1G51100

126. phytyl ester synthase (PES_pg26_EXP_2), EC 2.3.1.-
   [FA0705] CoA 16:1(7Z) [cis-hexadec-7-enoyl-CoA] [chloroplastMembrane] + [GL0201] DG(18:1(9Z)/16:0), prokaryotic [chloroplastMembrane] → CoA [chloroplast] + [GL0301] TG(16:0_16:1(7Z)_18:1(9Z)) [plastoglobuli]
   Genes: ATJea_3G35840

127. phytyl ester synthase (PES_pg27_EXP_1), EC 2.3.1.-
   [FA0705] CoA 16:1(7Z) [cis-hexadec-7-enoyl-CoA] [chloroplastMembrane] + [GL0201] DG(18:1(9Z)/16:1(7Z)), prokaryotic [chloroplastMembrane] → CoA [chloroplast] + [GL0301] TG(16:1(7Z)_16:1(7Z)_18:1(9Z)) [plastoglobuli]
   Genes: ATJea_1G51100

128. phytyl ester synthase (PES_pg27_EXP_2), EC 2.3.1.-
   [FA0705] CoA 16:1(7Z) [cis-hexadec-7-enoyl-CoA] [chloroplastMembrane] + [GL0201] DG(18:1(9Z)/16:1(7Z)), prokaryotic [chloroplastMembrane] → CoA [chloroplast] + [GL0301] TG(16:1(7Z)_16:1(7Z)_18:1(9Z)) [plastoglobuli]
   Genes: ATJea_3G35840

129. phytyl ester synthase (PES_pg28_EXP_1), EC 2.3.1.-
   [FA0705] CoA 16:1(7Z) [cis-hexadec-7-enoyl-CoA] [chloroplastMembrane] + [GL0201] DG(16:0/18:3(9Z,12Z,15Z)), eukaryotic [chloroplastMembrane] → CoA [chloroplast] + [GL0301] TG(16:0_16:1(7Z)_18:3(9Z,12Z,15Z)) [plastoglobuli]
   Genes: ATJea_1G51100

130. phytyl ester synthase (PES_pg28_EXP_2), EC 2.3.1.-
   [FA0705] CoA 16:1(7Z) [cis-hexadec-7-enoyl-CoA] [chloroplastMembrane] + [GL0201] DG(16:0/18:3(9Z,12Z,15Z)), eukaryotic [chloroplastMembrane] → CoA [chloroplast] + [GL0301] TG(16:0_16:1(7Z)_18:3(9Z,12Z,15Z)) [plastoglobuli]
   Genes: ATJea_3G35840

131. phytyl ester synthase (PES_pg29_EXP_1), EC 2.3.1.-
   [FA0705] CoA 16:1(7Z) [cis-hexadec-7-enoyl-CoA] [chloroplastMembrane] + [GL0201] DG(18:1(9Z)/16:2(7Z,10Z)), prokaryotic [chloroplastMembrane] → CoA [chloroplast] + [GL0301] TG(16:1(7Z)_16:2(7Z,10Z)_18:1(9Z)) [plastoglobuli]
   Genes: ATJea_1G51100

132. phytyl ester synthase (PES_pg29_EXP_2), EC 2.3.1.-
   [FA0705] CoA 16:1(7Z) [cis-hexadec-7-enoyl-CoA] [chloroplastMembrane] + [GL0201] DG(18:1(9Z)/16:2(7Z,10Z)), prokaryotic [chloroplastMembrane] → CoA [chloroplast] + [GL0301] TG(16:1(7Z)_16:2(7Z,10Z)_18:1(9Z)) [plastoglobuli]
   Genes: ATJea_3G35840

133. phytyl ester synthase (PES_pg2_EXP_1), EC 2.3.1.-
   [FA0706] 16:0-acp [Hexadecanoyl-[acyl-carrier-protein]] [chloroplast] + [GL0201] DG(16:1(7Z)_16:0) [chloroplastMembrane] → holo-[acyl-carrier-protein] [chloroplast] + [GL0301] TG(16:0_16:0_16:1(7Z)) [plastoglobuli]
   Genes: ATJea_1G51100

134. phytyl ester synthase (PES_pg2_EXP_2), EC 2.3.1.-
   [FA0706] 16:0-acp [Hexadecanoyl-[acyl-carrier-protein]] [chloroplast] + [GL0201] DG(16:1(7Z)_16:0) [chloroplastMembrane] → holo-[acyl-carrier-protein] [chloroplast] + [GL0301] TG(16:0_16:0_16:1(7Z)) [plastoglobuli]
   Genes: ATJea_3G35840

135. phytyl ester synthase (PES_pg30_EXP_1), EC 2.3.1.-
   [FA0705] CoA 16:1(7Z) [cis-hexadec-7-enoyl-CoA] [chloroplastMembrane] + [GL0201] DG(18:2(9Z,12Z)/16:1(7Z)), prokaryotic [chloroplastMembrane] → CoA [chloroplast] + [GL0301] TG(16:1(7Z)_16:1(7Z)_18:2(9Z,12Z)) [plastoglobuli]
   Genes: ATJea_1G51100

136. phytyl ester synthase (PES_pg30_EXP_2), EC 2.3.1.-
   [FA0705] CoA 16:1(7Z) [cis-hexadec-7-enoyl-CoA] [chloroplastMembrane] + [GL0201] DG(18:2(9Z,12Z)/16:1(7Z)), prokaryotic [chloroplastMembrane] → CoA [chloroplast] + [GL0301] TG(16:1(7Z)_16:1(7Z)_18:2(9Z,12Z)) [plastoglobuli]
   Genes: ATJea_3G35840

137. phytyl ester synthase (PES_pg31_EXP_1), EC 2.3.1.-
   [FA0705] CoA 16:1(7Z) [cis-hexadec-7-enoyl-CoA] [chloroplastMembrane] + [GL0201] DG(18:2(9Z,12Z)/16:2(7Z,10Z)), prokaryotic [chloroplastMembrane] → CoA [chloroplast] + [GL0301] TG(16:1(7Z)_16:2(7Z,10Z)_18:2(9Z,12Z)) [plastoglobuli]
   Genes: ATJea_1G51100

138. phytyl ester synthase (PES_pg31_EXP_2), EC 2.3.1.-
   [FA0705] CoA 16:1(7Z) [cis-hexadec-7-enoyl-CoA] [chloroplastMembrane] + [GL0201] DG(18:2(9Z,12Z)/16:2(7Z,10Z)), prokaryotic [chloroplastMembrane] → CoA [chloroplast] + [GL0301] TG(16:1(7Z)_16:2(7Z,10Z)_18:2(9Z,12Z)) [plastoglobuli]
   Genes: ATJea_3G35840

139. phytyl ester synthase (PES_pg32_EXP_1), EC 2.3.1.-
   [FA0705] CoA 16:1(7Z) [cis-hexadec-7-enoyl-CoA] [chloroplastMembrane] + [GL0201] DG(18:2(9Z,12Z)/16:3(7Z,10Z,13Z)), prokaryotic [chloroplastMembrane] → CoA [chloroplast] + [GL0301] TG(16:1(7Z)_16:3(7Z,10Z,13Z)_18:2(9Z,12Z)) [plastoglobuli]
   Genes: ATJea_1G51100

140. phytyl ester synthase (PES_pg32_EXP_2), EC 2.3.1.-
   [FA0705] CoA 16:1(7Z) [cis-hexadec-7-enoyl-CoA] [chloroplastMembrane] + [GL0201] DG(18:2(9Z,12Z)/16:3(7Z,10Z,13Z)), prokaryotic [chloroplastMembrane] → CoA [chloroplast] + [GL0301] TG(16:1(7Z)_16:3(7Z,10Z,13Z)_18:2(9Z,12Z)) [plastoglobuli]
   Genes: ATJea_3G35840

141. phytyl ester synthase (PES_pg33_EXP_1), EC 2.3.1.-
   [FA0705] CoA 16:1(7Z) [cis-hexadec-7-enoyl-CoA] [chloroplastMembrane] + [GL0201] DG(18:3(9Z,12Z,15Z)/16:2(7Z,10Z)), prokaryotic [chloroplastMembrane] → CoA [chloroplast] + [GL0301] TG(16:1(7Z)_16:2(7Z,10Z)_18:3(9Z,12Z,15Z)) [plastoglobuli]
   Genes: ATJea_1G51100

142. phytyl ester synthase (PES_pg33_EXP_2), EC 2.3.1.-
   [FA0705] CoA 16:1(7Z) [cis-hexadec-7-enoyl-CoA] [chloroplastMembrane] + [GL0201] DG(18:3(9Z,12Z,15Z)/16:2(7Z,10Z)), prokaryotic [chloroplastMembrane] → CoA [chloroplast] + [GL0301] TG(16:1(7Z)_16:2(7Z,10Z)_18:3(9Z,12Z,15Z)) [plastoglobuli]
   Genes: ATJea_3G35840

143. phytyl ester synthase (PES_pg34_EXP_1), EC 2.3.1.-
   [FA0705] CoA 16:1(7Z) [cis-hexadec-7-enoyl-CoA] [chloroplastMembrane] + [GL0201] DG(18:3(9Z,12Z,15Z)/16:3(7Z,10Z,13Z)), prokaryotic [chloroplastMembrane] → CoA [chloroplast] + [GL0301] TG(18:3(9Z,12Z,15Z)/16:3(7Z,10Z,13Z)/16:1(7Z)) [plastoglobuli]
   Genes: ATJea_1G51100

144. phytyl ester synthase (PES_pg34_EXP_2), EC 2.3.1.-
   [FA0705] CoA 16:1(7Z) [cis-hexadec-7-enoyl-CoA] [chloroplastMembrane] + [GL0201] DG(18:3(9Z,12Z,15Z)/16:3(7Z,10Z,13Z)), prokaryotic [chloroplastMembrane] → CoA [chloroplast] + [GL0301] TG(18:3(9Z,12Z,15Z)/16:3(7Z,10Z,13Z)/16:1(7Z)) [plastoglobuli]
   Genes: ATJea_3G35840

145. phytyl ester synthase (PES_pg35_EXP_1), EC 2.3.1.-
   [FA0705] CoA 16:1(7Z) [cis-hexadec-7-enoyl-CoA] [chloroplastMembrane] + [GL0201] DG(18:1(9Z)_18:2(9Z,12Z)) [chloroplastMembrane] → CoA [chloroplast] + [GL0301] TG(16:1(7Z)_18:1(9Z)_18:2(9Z,12Z)) [plastoglobuli]
   Genes: ATJea_1G51100

146. phytyl ester synthase (PES_pg35_EXP_2), EC 2.3.1.-
   [FA0705] CoA 16:1(7Z) [cis-hexadec-7-enoyl-CoA] [chloroplastMembrane] + [GL0201] DG(18:1(9Z)_18:2(9Z,12Z)) [chloroplastMembrane] → CoA [chloroplast] + [GL0301] TG(16:1(7Z)_18:1(9Z)_18:2(9Z,12Z)) [plastoglobuli]
   Genes: ATJea_3G35840

147. phytyl ester synthase (PES_pg37_EXP_1), EC 2.3.1.-
   [FA0705] CoA 16:1(7Z) [cis-hexadec-7-enoyl-CoA] [chloroplastMembrane] + [GL0201] DG(18:2(9Z,12Z)_18:3(9Z,12Z,15Z)) [chloroplastMembrane] → CoA [chloroplast] + [GL0301] TG(16:1(7Z)_18:2(9Z,12Z)_18:3(9Z,12Z,15Z)) [plastoglobuli]
   Genes: ATJea_1G51100

148. phytyl ester synthase (PES_pg37_EXP_2), EC 2.3.1.-
   [FA0705] CoA 16:1(7Z) [cis-hexadec-7-enoyl-CoA] [chloroplastMembrane] + [GL0201] DG(18:2(9Z,12Z)_18:3(9Z,12Z,15Z)) [chloroplastMembrane] → CoA [chloroplast] + [GL0301] TG(16:1(7Z)_18:2(9Z,12Z)_18:3(9Z,12Z,15Z)) [plastoglobuli]
   Genes: ATJea_3G35840

149. phytyl ester synthase (PES_pg39_EXP_1), EC 2.3.1.-
   [FA0705] CoA 16:2(7Z,10Z) [(7Z,10Z)-Hexadecadienoyl-CoA] [chloroplastMembrane] + [GL0201] DG(16:0/16:0) [chloroplastMembrane] → CoA [chloroplast] + [GL0301] TG(16:0/16:0/16:2(7Z,10Z)) [plastoglobuli]
   Genes: ATJea_1G51100

150. phytyl ester synthase (PES_pg39_EXP_2), EC 2.3.1.-
   [FA0705] CoA 16:2(7Z,10Z) [(7Z,10Z)-Hexadecadienoyl-CoA] [chloroplastMembrane] + [GL0201] DG(16:0/16:0) [chloroplastMembrane] → CoA [chloroplast] + [GL0301] TG(16:0/16:0/16:2(7Z,10Z)) [plastoglobuli]
   Genes: ATJea_3G35840

151. phytyl ester synthase (PES_pg3_EXP_1), EC 2.3.1.-
   [FA0706] 16:0-acp [Hexadecanoyl-[acyl-carrier-protein]] [chloroplast] + [GL0201] DG(16:1(7Z)/16:1(7Z)) [chloroplastMembrane] → holo-[acyl-carrier-protein] [chloroplast] + [GL0301] TG(16:0_16:1(7Z)_16:1(7Z)) [plastoglobuli]
   Genes: ATJea_1G51100

152. phytyl ester synthase (PES_pg3_EXP_2), EC 2.3.1.-
   [FA0706] 16:0-acp [Hexadecanoyl-[acyl-carrier-protein]] [chloroplast] + [GL0201] DG(16:1(7Z)/16:1(7Z)) [chloroplastMembrane] → holo-[acyl-carrier-protein] [chloroplast] + [GL0301] TG(16:0_16:1(7Z)_16:1(7Z)) [plastoglobuli]
   Genes: ATJea_3G35840

153. phytyl ester synthase (PES_pg40_EXP_1), EC 2.3.1.-
   [FA0705] CoA 16:2(7Z,10Z) [(7Z,10Z)-Hexadecadienoyl-CoA] [chloroplastMembrane] + [GL0201] DG(16:1(7Z)_16:0) [chloroplastMembrane] → CoA [chloroplast] + [GL0301] TG(16:0_16:1(7Z)_16:2(7Z,10Z)) [plastoglobuli]
   Genes: ATJea_1G51100

154. phytyl ester synthase (PES_pg40_EXP_2), EC 2.3.1.-
   [FA0705] CoA 16:2(7Z,10Z) [(7Z,10Z)-Hexadecadienoyl-CoA] [chloroplastMembrane] + [GL0201] DG(16:1(7Z)_16:0) [chloroplastMembrane] → CoA [chloroplast] + [GL0301] TG(16:0_16:1(7Z)_16:2(7Z,10Z)) [plastoglobuli]
   Genes: ATJea_3G35840

155. phytyl ester synthase (PES_pg41_EXP_1), EC 2.3.1.-
   [FA0705] CoA 16:2(7Z,10Z) [(7Z,10Z)-Hexadecadienoyl-CoA] [chloroplastMembrane] + [GL0201] DG(16:1(7Z)/16:1(7Z)) [chloroplastMembrane] → CoA [chloroplast] + [GL0301] TG(16:1(7Z)_16:1(7Z)_16:2(7Z,10Z)) [plastoglobuli]
   Genes: ATJea_1G51100

156. phytyl ester synthase (PES_pg41_EXP_2), EC 2.3.1.-
   [FA0705] CoA 16:2(7Z,10Z) [(7Z,10Z)-Hexadecadienoyl-CoA] [chloroplastMembrane] + [GL0201] DG(16:1(7Z)/16:1(7Z)) [chloroplastMembrane] → CoA [chloroplast] + [GL0301] TG(16:1(7Z)_16:1(7Z)_16:2(7Z,10Z)) [plastoglobuli]
   Genes: ATJea_3G35840

157. phytyl ester synthase (PES_pg42_EXP_1), EC 2.3.1.-
   [FA0705] CoA 16:2(7Z,10Z) [(7Z,10Z)-Hexadecadienoyl-CoA] [chloroplastMembrane] + [GL0201] DG(16:1(7Z)_16:2(7Z,10Z)) [chloroplastMembrane] → CoA [chloroplast] + [GL0301] TG(16:1(7Z)_16:2(7Z,10Z)_16:2(7Z,10Z)) [plastoglobuli]
   Genes: ATJea_1G51100

158. phytyl ester synthase (PES_pg42_EXP_2), EC 2.3.1.-
   [FA0705] CoA 16:2(7Z,10Z) [(7Z,10Z)-Hexadecadienoyl-CoA] [chloroplastMembrane] + [GL0201] DG(16:1(7Z)_16:2(7Z,10Z)) [chloroplastMembrane] → CoA [chloroplast] + [GL0301] TG(16:1(7Z)_16:2(7Z,10Z)_16:2(7Z,10Z)) [plastoglobuli]
   Genes: ATJea_3G35840

159. phytyl ester synthase (PES_pg43_EXP_1), EC 2.3.1.-
   [FA0705] CoA 16:2(7Z,10Z) [(7Z,10Z)-Hexadecadienoyl-CoA] [chloroplastMembrane] + [GL0201] DG(16:2(7Z,10Z)/16:2(7Z,10Z)) [chloroplastMembrane] → CoA [chloroplast] + [GL0301] TG(16:2(7Z,10Z)/16:2(7Z,10Z)/16:2(7Z,10Z)) [plastoglobuli]
   Genes: ATJea_1G51100

160. phytyl ester synthase (PES_pg43_EXP_2), EC 2.3.1.-
   [FA0705] CoA 16:2(7Z,10Z) [(7Z,10Z)-Hexadecadienoyl-CoA] [chloroplastMembrane] + [GL0201] DG(16:2(7Z,10Z)/16:2(7Z,10Z)) [chloroplastMembrane] → CoA [chloroplast] + [GL0301] TG(16:2(7Z,10Z)/16:2(7Z,10Z)/16:2(7Z,10Z)) [plastoglobuli]
   Genes: ATJea_3G35840

161. phytyl ester synthase (PES_pg44_EXP_1), EC 2.3.1.-
   [FA0705] CoA 16:2(7Z,10Z) [(7Z,10Z)-Hexadecadienoyl-CoA] [chloroplastMembrane] + [GL0201] DG(16:2(7Z,10Z)/16:3(7Z,10Z,13Z)) [chloroplastMembrane] → CoA [chloroplast] + [GL0301] TG(16:2(7Z,10Z)_16:2(7Z,10Z)_16:3(7Z,10Z,13Z)) [plastoglobuli]
   Genes: ATJea_1G51100

162. phytyl ester synthase (PES_pg44_EXP_2), EC 2.3.1.-
   [FA0705] CoA 16:2(7Z,10Z) [(7Z,10Z)-Hexadecadienoyl-CoA] [chloroplastMembrane] + [GL0201] DG(16:2(7Z,10Z)/16:3(7Z,10Z,13Z)) [chloroplastMembrane] → CoA [chloroplast] + [GL0301] TG(16:2(7Z,10Z)_16:2(7Z,10Z)_16:3(7Z,10Z,13Z)) [plastoglobuli]
   Genes: ATJea_3G35840

163. phytyl ester synthase (PES_pg45_EXP_1), EC 2.3.1.-
   [FA0705] CoA 16:2(7Z,10Z) [(7Z,10Z)-Hexadecadienoyl-CoA] [chloroplastMembrane] + [GL0201] DG(18:1(9Z)/16:0), prokaryotic [chloroplastMembrane] → CoA [chloroplast] + [GL0301] TG(16:0_16:2(7Z,10Z)_18:1(9Z)) [plastoglobuli]
   Genes: ATJea_1G51100

164. phytyl ester synthase (PES_pg45_EXP_2), EC 2.3.1.-
   [FA0705] CoA 16:2(7Z,10Z) [(7Z,10Z)-Hexadecadienoyl-CoA] [chloroplastMembrane] + [GL0201] DG(18:1(9Z)/16:0), prokaryotic [chloroplastMembrane] → CoA [chloroplast] + [GL0301] TG(16:0_16:2(7Z,10Z)_18:1(9Z)) [plastoglobuli]
   Genes: ATJea_3G35840

165. phytyl ester synthase (PES_pg46_EXP_1), EC 2.3.1.-
   [FA0705] CoA 16:2(7Z,10Z) [(7Z,10Z)-Hexadecadienoyl-CoA] [chloroplastMembrane] + [GL0201] DG(18:1(9Z)/16:1(7Z)), prokaryotic [chloroplastMembrane] → CoA [chloroplast] + [GL0301] TG(16:1(7Z)_16:2(7Z,10Z)_18:1(9Z)) [plastoglobuli]
   Genes: ATJea_1G51100

166. phytyl ester synthase (PES_pg46_EXP_2), EC 2.3.1.-
   [FA0705] CoA 16:2(7Z,10Z) [(7Z,10Z)-Hexadecadienoyl-CoA] [chloroplastMembrane] + [GL0201] DG(18:1(9Z)/16:1(7Z)), prokaryotic [chloroplastMembrane] → CoA [chloroplast] + [GL0301] TG(16:1(7Z)_16:2(7Z,10Z)_18:1(9Z)) [plastoglobuli]
   Genes: ATJea_3G35840

167. phytyl ester synthase (PES_pg47_EXP_1), EC 2.3.1.-
   [FA0705] CoA 16:2(7Z,10Z) [(7Z,10Z)-Hexadecadienoyl-CoA] [chloroplastMembrane] + [GL0201] DG(16:0/18:3(9Z,12Z,15Z)), eukaryotic [chloroplastMembrane] → CoA [chloroplast] + [GL0301] TG(16:0_16:2(7Z,10Z)_18:3(9Z,12Z,15Z)) [plastoglobuli]
   Genes: ATJea_1G51100

168. phytyl ester synthase (PES_pg47_EXP_2), EC 2.3.1.-
   [FA0705] CoA 16:2(7Z,10Z) [(7Z,10Z)-Hexadecadienoyl-CoA] [chloroplastMembrane] + [GL0201] DG(16:0/18:3(9Z,12Z,15Z)), eukaryotic [chloroplastMembrane] → CoA [chloroplast] + [GL0301] TG(16:0_16:2(7Z,10Z)_18:3(9Z,12Z,15Z)) [plastoglobuli]
   Genes: ATJea_3G35840

169. phytyl ester synthase (PES_pg48_EXP_1), EC 2.3.1.-
   [FA0705] CoA 16:2(7Z,10Z) [(7Z,10Z)-Hexadecadienoyl-CoA] [chloroplastMembrane] + [GL0201] DG(18:1(9Z)/16:2(7Z,10Z)), prokaryotic [chloroplastMembrane] → CoA [chloroplast] + [GL0301] TG(16:2(7Z,10Z)_16:2(7Z,10Z)_18:1(9Z)) [plastoglobuli]
   Genes: ATJea_1G51100

170. phytyl ester synthase (PES_pg48_EXP_2), EC 2.3.1.-
   [FA0705] CoA 16:2(7Z,10Z) [(7Z,10Z)-Hexadecadienoyl-CoA] [chloroplastMembrane] + [GL0201] DG(18:1(9Z)/16:2(7Z,10Z)), prokaryotic [chloroplastMembrane] → CoA [chloroplast] + [GL0301] TG(16:2(7Z,10Z)_16:2(7Z,10Z)_18:1(9Z)) [plastoglobuli]
   Genes: ATJea_3G35840

171. phytyl ester synthase (PES_pg49_EXP_1), EC 2.3.1.-
   [FA0705] CoA 16:2(7Z,10Z) [(7Z,10Z)-Hexadecadienoyl-CoA] [chloroplastMembrane] + [GL0201] DG(18:2(9Z,12Z)/16:1(7Z)), prokaryotic [chloroplastMembrane] → CoA [chloroplast] + [GL0301] TG(16:1(7Z)_16:2(7Z,10Z)_18:2(9Z,12Z)) [plastoglobuli]
   Genes: ATJea_1G51100

172. phytyl ester synthase (PES_pg49_EXP_2), EC 2.3.1.-
   [FA0705] CoA 16:2(7Z,10Z) [(7Z,10Z)-Hexadecadienoyl-CoA] [chloroplastMembrane] + [GL0201] DG(18:2(9Z,12Z)/16:1(7Z)), prokaryotic [chloroplastMembrane] → CoA [chloroplast] + [GL0301] TG(16:1(7Z)_16:2(7Z,10Z)_18:2(9Z,12Z)) [plastoglobuli]
   Genes: ATJea_3G35840

173. phytyl ester synthase (PES_pg4_EXP_1), EC 2.3.1.-
   [FA0706] 16:0-acp [Hexadecanoyl-[acyl-carrier-protein]] [chloroplast] + [GL0201] DG(16:1(7Z)_16:2(7Z,10Z)) [chloroplastMembrane] → holo-[acyl-carrier-protein] [chloroplast] + [GL0301] TG(16:0_16:1(7Z)_16:2(7Z,10Z)) [plastoglobuli]
   Genes: ATJea_1G51100

174. phytyl ester synthase (PES_pg4_EXP_2), EC 2.3.1.-
   [FA0706] 16:0-acp [Hexadecanoyl-[acyl-carrier-protein]] [chloroplast] + [GL0201] DG(16:1(7Z)_16:2(7Z,10Z)) [chloroplastMembrane] → holo-[acyl-carrier-protein] [chloroplast] + [GL0301] TG(16:0_16:1(7Z)_16:2(7Z,10Z)) [plastoglobuli]
   Genes: ATJea_3G35840

175. phytyl ester synthase (PES_pg50_EXP_1), EC 2.3.1.-
   [FA0705] CoA 16:2(7Z,10Z) [(7Z,10Z)-Hexadecadienoyl-CoA] [chloroplastMembrane] + [GL0201] DG(18:2(9Z,12Z)/16:2(7Z,10Z)), prokaryotic [chloroplastMembrane] → CoA [chloroplast] + [GL0301] TG(16:2(7Z,10Z)_16:2(7Z,10Z)_18:2(9Z,12Z)) [plastoglobuli]
   Genes: ATJea_1G51100

176. phytyl ester synthase (PES_pg50_EXP_2), EC 2.3.1.-
   [FA0705] CoA 16:2(7Z,10Z) [(7Z,10Z)-Hexadecadienoyl-CoA] [chloroplastMembrane] + [GL0201] DG(18:2(9Z,12Z)/16:2(7Z,10Z)), prokaryotic [chloroplastMembrane] → CoA [chloroplast] + [GL0301] TG(16:2(7Z,10Z)_16:2(7Z,10Z)_18:2(9Z,12Z)) [plastoglobuli]
   Genes: ATJea_3G35840

177. phytyl ester synthase (PES_pg51_EXP_1), EC 2.3.1.-
   [FA0705] CoA 16:2(7Z,10Z) [(7Z,10Z)-Hexadecadienoyl-CoA] [chloroplastMembrane] + [GL0201] DG(18:2(9Z,12Z)/16:3(7Z,10Z,13Z)), prokaryotic [chloroplastMembrane] → CoA [chloroplast] + [GL0301] TG(16:2(7Z,10Z)_16:3(7Z,10Z,13Z)_18:2(9Z,12Z)) [plastoglobuli]
   Genes: ATJea_1G51100

178. phytyl ester synthase (PES_pg51_EXP_2), EC 2.3.1.-
   [FA0705] CoA 16:2(7Z,10Z) [(7Z,10Z)-Hexadecadienoyl-CoA] [chloroplastMembrane] + [GL0201] DG(18:2(9Z,12Z)/16:3(7Z,10Z,13Z)), prokaryotic [chloroplastMembrane] → CoA [chloroplast] + [GL0301] TG(16:2(7Z,10Z)_16:3(7Z,10Z,13Z)_18:2(9Z,12Z)) [plastoglobuli]
   Genes: ATJea_3G35840

179. phytyl ester synthase (PES_pg52_EXP_1), EC 2.3.1.-
   [FA0705] CoA 16:2(7Z,10Z) [(7Z,10Z)-Hexadecadienoyl-CoA] [chloroplastMembrane] + [GL0201] DG(18:3(9Z,12Z,15Z)/16:2(7Z,10Z)), prokaryotic [chloroplastMembrane] → CoA [chloroplast] + [GL0301] TG(16:2(7Z,10Z)_16:2(7Z,10Z)_18:3(9Z,12Z,15Z)) [plastoglobuli]
   Genes: ATJea_1G51100

180. phytyl ester synthase (PES_pg52_EXP_2), EC 2.3.1.-
   [FA0705] CoA 16:2(7Z,10Z) [(7Z,10Z)-Hexadecadienoyl-CoA] [chloroplastMembrane] + [GL0201] DG(18:3(9Z,12Z,15Z)/16:2(7Z,10Z)), prokaryotic [chloroplastMembrane] → CoA [chloroplast] + [GL0301] TG(16:2(7Z,10Z)_16:2(7Z,10Z)_18:3(9Z,12Z,15Z)) [plastoglobuli]
   Genes: ATJea_3G35840

181. phytyl ester synthase (PES_pg53_EXP_1), EC 2.3.1.-
   [FA0705] CoA 16:2(7Z,10Z) [(7Z,10Z)-Hexadecadienoyl-CoA] [chloroplastMembrane] + [GL0201] DG(18:3(9Z,12Z,15Z)/16:3(7Z,10Z,13Z)), prokaryotic [chloroplastMembrane] → CoA [chloroplast] + [GL0301] TG(16:2(7Z,10Z)_16:3(7Z,10Z,13Z)_18:3(9Z,12Z,15Z)) [plastoglobuli]
   Genes: ATJea_1G51100

182. phytyl ester synthase (PES_pg53_EXP_2), EC 2.3.1.-
   [FA0705] CoA 16:2(7Z,10Z) [(7Z,10Z)-Hexadecadienoyl-CoA] [chloroplastMembrane] + [GL0201] DG(18:3(9Z,12Z,15Z)/16:3(7Z,10Z,13Z)), prokaryotic [chloroplastMembrane] → CoA [chloroplast] + [GL0301] TG(16:2(7Z,10Z)_16:3(7Z,10Z,13Z)_18:3(9Z,12Z,15Z)) [plastoglobuli]
   Genes: ATJea_3G35840

183. phytyl ester synthase (PES_pg54_EXP_1), EC 2.3.1.-
   [FA0705] CoA 16:2(7Z,10Z) [(7Z,10Z)-Hexadecadienoyl-CoA] [chloroplastMembrane] + [GL0201] DG(18:1(9Z)_18:2(9Z,12Z)) [chloroplastMembrane] → CoA [chloroplast] + [GL0301] TG(16:2(7Z,10Z)_18:1(9Z)_18:2(9Z,12Z)) [plastoglobuli]
   Genes: ATJea_1G51100

184. phytyl ester synthase (PES_pg54_EXP_2), EC 2.3.1.-
   [FA0705] CoA 16:2(7Z,10Z) [(7Z,10Z)-Hexadecadienoyl-CoA] [chloroplastMembrane] + [GL0201] DG(18:1(9Z)_18:2(9Z,12Z)) [chloroplastMembrane] → CoA [chloroplast] + [GL0301] TG(16:2(7Z,10Z)_18:1(9Z)_18:2(9Z,12Z)) [plastoglobuli]
   Genes: ATJea_3G35840

185. phytyl ester synthase (PES_pg56_EXP_1), EC 2.3.1.-
   [FA0705] CoA 16:2(7Z,10Z) [(7Z,10Z)-Hexadecadienoyl-CoA] [chloroplastMembrane] + [GL0201] DG(18:2(9Z,12Z)_18:3(9Z,12Z,15Z)) [chloroplastMembrane] → CoA [chloroplast] + [GL0301] TG(16:2(7Z,10Z)_18:2(9Z,12Z)_18:3(9Z,12Z,15Z)) [plastoglobuli]
   Genes: ATJea_1G51100

186. phytyl ester synthase (PES_pg56_EXP_2), EC 2.3.1.-
   [FA0705] CoA 16:2(7Z,10Z) [(7Z,10Z)-Hexadecadienoyl-CoA] [chloroplastMembrane] + [GL0201] DG(18:2(9Z,12Z)_18:3(9Z,12Z,15Z)) [chloroplastMembrane] → CoA [chloroplast] + [GL0301] TG(16:2(7Z,10Z)_18:2(9Z,12Z)_18:3(9Z,12Z,15Z)) [plastoglobuli]
   Genes: ATJea_3G35840

187. phytyl ester synthase (PES_pg58_EXP_1), EC 2.3.1.-
   [FA0705] CoA 16:3(7Z,10Z,13Z) [(7Z,10Z,13Z)-Hexadecatrienoyl-CoA] [chloroplastMembrane] + [GL0201] DG(16:0/16:0) [chloroplastMembrane] → CoA [chloroplast] + [GL0301] TG(16:0/16:0/16:3(7Z,10Z,13Z)) [plastoglobuli]
   Genes: ATJea_1G51100

188. phytyl ester synthase (PES_pg58_EXP_2), EC 2.3.1.-
   [FA0705] CoA 16:3(7Z,10Z,13Z) [(7Z,10Z,13Z)-Hexadecatrienoyl-CoA] [chloroplastMembrane] + [GL0201] DG(16:0/16:0) [chloroplastMembrane] → CoA [chloroplast] + [GL0301] TG(16:0/16:0/16:3(7Z,10Z,13Z)) [plastoglobuli]
   Genes: ATJea_3G35840

189. phytyl ester synthase (PES_pg59_EXP_1), EC 2.3.1.-
   [FA0705] CoA 16:3(7Z,10Z,13Z) [(7Z,10Z,13Z)-Hexadecatrienoyl-CoA] [chloroplastMembrane] + [GL0201] DG(16:1(7Z)_16:0) [chloroplastMembrane] → CoA [chloroplast] + [GL0301] TG(16:1(7Z)/16:0/16:3(7Z,10Z,13Z)) [plastoglobuli]
   Genes: ATJea_1G51100

190. phytyl ester synthase (PES_pg59_EXP_2), EC 2.3.1.-
   [FA0705] CoA 16:3(7Z,10Z,13Z) [(7Z,10Z,13Z)-Hexadecatrienoyl-CoA] [chloroplastMembrane] + [GL0201] DG(16:1(7Z)_16:0) [chloroplastMembrane] → CoA [chloroplast] + [GL0301] TG(16:1(7Z)/16:0/16:3(7Z,10Z,13Z)) [plastoglobuli]
   Genes: ATJea_3G35840

191. phytyl ester synthase (PES_pg5_EXP_1), EC 2.3.1.-
   [FA0706] 16:0-acp [Hexadecanoyl-[acyl-carrier-protein]] [chloroplast] + [GL0201] DG(16:2(7Z,10Z)/16:2(7Z,10Z)) [chloroplastMembrane] → holo-[acyl-carrier-protein] [chloroplast] + [GL0301] TG(16:2(7Z,10Z)/16:2(7Z,10Z)/16:0) [plastoglobuli]
   Genes: ATJea_1G51100

192. phytyl ester synthase (PES_pg5_EXP_2), EC 2.3.1.-
   [FA0706] 16:0-acp [Hexadecanoyl-[acyl-carrier-protein]] [chloroplast] + [GL0201] DG(16:2(7Z,10Z)/16:2(7Z,10Z)) [chloroplastMembrane] → holo-[acyl-carrier-protein] [chloroplast] + [GL0301] TG(16:2(7Z,10Z)/16:2(7Z,10Z)/16:0) [plastoglobuli]
   Genes: ATJea_3G35840

193. phytyl ester synthase (PES_pg60_EXP_1), EC 2.3.1.-
   [FA0705] CoA 16:3(7Z,10Z,13Z) [(7Z,10Z,13Z)-Hexadecatrienoyl-CoA] [chloroplastMembrane] + [GL0201] DG(16:1(7Z)/16:1(7Z)) [chloroplastMembrane] → CoA [chloroplast] + [GL0301] TG(16:1(7Z)/16:1(7Z)/16:3(7Z,10Z,13Z)) [plastoglobuli]
   Genes: ATJea_1G51100

194. phytyl ester synthase (PES_pg60_EXP_2), EC 2.3.1.-
   [FA0705] CoA 16:3(7Z,10Z,13Z) [(7Z,10Z,13Z)-Hexadecatrienoyl-CoA] [chloroplastMembrane] + [GL0201] DG(16:1(7Z)/16:1(7Z)) [chloroplastMembrane] → CoA [chloroplast] + [GL0301] TG(16:1(7Z)/16:1(7Z)/16:3(7Z,10Z,13Z)) [plastoglobuli]
   Genes: ATJea_3G35840

195. phytyl ester synthase (PES_pg61_EXP_1), EC 2.3.1.-
   [FA0705] CoA 16:3(7Z,10Z,13Z) [(7Z,10Z,13Z)-Hexadecatrienoyl-CoA] [chloroplastMembrane] + [GL0201] DG(16:1(7Z)_16:2(7Z,10Z)) [chloroplastMembrane] → CoA [chloroplast] + [GL0301] TG(16:1(7Z)_16:2(7Z,10Z)_16:3(7Z,10Z,13Z)) [plastoglobuli]
   Genes: ATJea_1G51100

196. phytyl ester synthase (PES_pg61_EXP_2), EC 2.3.1.-
   [FA0705] CoA 16:3(7Z,10Z,13Z) [(7Z,10Z,13Z)-Hexadecatrienoyl-CoA] [chloroplastMembrane] + [GL0201] DG(16:1(7Z)_16:2(7Z,10Z)) [chloroplastMembrane] → CoA [chloroplast] + [GL0301] TG(16:1(7Z)_16:2(7Z,10Z)_16:3(7Z,10Z,13Z)) [plastoglobuli]
   Genes: ATJea_3G35840

197. phytyl ester synthase (PES_pg62_EXP_1), EC 2.3.1.-
   [FA0705] CoA 16:3(7Z,10Z,13Z) [(7Z,10Z,13Z)-Hexadecatrienoyl-CoA] [chloroplastMembrane] + [GL0201] DG(16:2(7Z,10Z)/16:2(7Z,10Z)) [chloroplastMembrane] → CoA [chloroplast] + [GL0301] TG(16:2(7Z,10Z)_16:2(7Z,10Z)_16:3(7Z,10Z,13Z)) [plastoglobuli]
   Genes: ATJea_1G51100

198. phytyl ester synthase (PES_pg62_EXP_2), EC 2.3.1.-
   [FA0705] CoA 16:3(7Z,10Z,13Z) [(7Z,10Z,13Z)-Hexadecatrienoyl-CoA] [chloroplastMembrane] + [GL0201] DG(16:2(7Z,10Z)/16:2(7Z,10Z)) [chloroplastMembrane] → CoA [chloroplast] + [GL0301] TG(16:2(7Z,10Z)_16:2(7Z,10Z)_16:3(7Z,10Z,13Z)) [plastoglobuli]
   Genes: ATJea_3G35840

199. phytyl ester synthase (PES_pg63_EXP_1), EC 2.3.1.-
   [FA0705] CoA 16:3(7Z,10Z,13Z) [(7Z,10Z,13Z)-Hexadecatrienoyl-CoA] [chloroplastMembrane] + [GL0201] DG(16:2(7Z,10Z)/16:3(7Z,10Z,13Z)) [chloroplastMembrane] → CoA [chloroplast] + [GL0301] TG(16:2(7Z,10Z)/16:3(7Z,10Z,13Z)/16:3(7Z,10Z,13Z)) [plastoglobuli]
   Genes: ATJea_1G51100

200. phytyl ester synthase (PES_pg63_EXP_2), EC 2.3.1.-
   [FA0705] CoA 16:3(7Z,10Z,13Z) [(7Z,10Z,13Z)-Hexadecatrienoyl-CoA] [chloroplastMembrane] + [GL0201] DG(16:2(7Z,10Z)/16:3(7Z,10Z,13Z)) [chloroplastMembrane] → CoA [chloroplast] + [GL0301] TG(16:2(7Z,10Z)/16:3(7Z,10Z,13Z)/16:3(7Z,10Z,13Z)) [plastoglobuli]
   Genes: ATJea_3G35840

201. phytyl ester synthase (PES_pg64_EXP_1), EC 2.3.1.-
   [FA0705] CoA 16:3(7Z,10Z,13Z) [(7Z,10Z,13Z)-Hexadecatrienoyl-CoA] [chloroplastMembrane] + [GL0201] DG(18:1(9Z)/16:0), prokaryotic [chloroplastMembrane] → CoA [chloroplast] + [GL0301] TG(18:1(9Z)/16:0/16:3(7Z,10Z,13Z)) [plastoglobuli]
   Genes: ATJea_1G51100

202. phytyl ester synthase (PES_pg64_EXP_2), EC 2.3.1.-
   [FA0705] CoA 16:3(7Z,10Z,13Z) [(7Z,10Z,13Z)-Hexadecatrienoyl-CoA] [chloroplastMembrane] + [GL0201] DG(18:1(9Z)/16:0), prokaryotic [chloroplastMembrane] → CoA [chloroplast] + [GL0301] TG(18:1(9Z)/16:0/16:3(7Z,10Z,13Z)) [plastoglobuli]
   Genes: ATJea_3G35840

203. phytyl ester synthase (PES_pg65_EXP_1), EC 2.3.1.-
   [FA0705] CoA 16:3(7Z,10Z,13Z) [(7Z,10Z,13Z)-Hexadecatrienoyl-CoA] [chloroplastMembrane] + [GL0201] DG(18:1(9Z)/16:1(7Z)), prokaryotic [chloroplastMembrane] → CoA [chloroplast] + [GL0301] TG(18:1(9Z)/16:1(7Z)/16:3(7Z,10Z,13Z)) [plastoglobuli]
   Genes: ATJea_1G51100

204. phytyl ester synthase (PES_pg65_EXP_2), EC 2.3.1.-
   [FA0705] CoA 16:3(7Z,10Z,13Z) [(7Z,10Z,13Z)-Hexadecatrienoyl-CoA] [chloroplastMembrane] + [GL0201] DG(18:1(9Z)/16:1(7Z)), prokaryotic [chloroplastMembrane] → CoA [chloroplast] + [GL0301] TG(18:1(9Z)/16:1(7Z)/16:3(7Z,10Z,13Z)) [plastoglobuli]
   Genes: ATJea_3G35840

205. phytyl ester synthase (PES_pg66_EXP_1), EC 2.3.1.-
   [FA0705] CoA 16:3(7Z,10Z,13Z) [(7Z,10Z,13Z)-Hexadecatrienoyl-CoA] [chloroplastMembrane] + [GL0201] DG(16:0/18:3(9Z,12Z,15Z)), eukaryotic [chloroplastMembrane] → CoA [chloroplast] + [GL0301] TG(16:0_16:3(7Z,10Z,13Z)_18:3(9Z,12Z,15Z)) [plastoglobuli]
   Genes: ATJea_1G51100

206. phytyl ester synthase (PES_pg66_EXP_2), EC 2.3.1.-
   [FA0705] CoA 16:3(7Z,10Z,13Z) [(7Z,10Z,13Z)-Hexadecatrienoyl-CoA] [chloroplastMembrane] + [GL0201] DG(16:0/18:3(9Z,12Z,15Z)), eukaryotic [chloroplastMembrane] → CoA [chloroplast] + [GL0301] TG(16:0_16:3(7Z,10Z,13Z)_18:3(9Z,12Z,15Z)) [plastoglobuli]
   Genes: ATJea_3G35840

207. phytyl ester synthase (PES_pg67_EXP_1), EC 2.3.1.-
   [FA0705] CoA 16:3(7Z,10Z,13Z) [(7Z,10Z,13Z)-Hexadecatrienoyl-CoA] [chloroplastMembrane] + [GL0201] DG(18:1(9Z)/16:2(7Z,10Z)), prokaryotic [chloroplastMembrane] → CoA [chloroplast] + [GL0301] TG(16:2(7Z,10Z)_16:3(7Z,10Z,13Z)_18:1(9Z)) [plastoglobuli]
   Genes: ATJea_1G51100